One carbon pool by folate in Bacteroides caccae
Subsystem of 47678.0 (lanl/friendlyNets), a genome-scale metabolic model of Bacteroides caccae. It holds 9 reactions and 7 genes.
The model file names no subsystems; reactions are grouped by the subsystem or pathway that their identifiers have in BiGG, VMH, KEGG or MetaCyc, so a group may be only a fragment of its pathway.

1. 5-methyltetrahydrofolate:NADP+ oxidoreductase, EC 1.5.1.20
   NADP + 5-Methyltetrahydrofolate <=> NADPH + 5-10-Methylenetetrahydrofolate + H+  (cytosol)
   Genes: QQT77926.1

2. 5,10-methylenetetrahydrofolate:NADP+ oxidoreductase, EC 1.5.1.5
   NADP + 5-10-Methylenetetrahydrofolate <=> 5-10-Methenyltetrahydrofolate + NADPH  (cytosol)
   Genes: QQT79406.1

3. 5,10-Methenyltetrahydrofolate 5-hydrolase(decyclizing), EC 3.5.4.9
   H2O + 5-10-Methenyltetrahydrofolate <=> H+ + 10-Formyltetrahydrofolate  (cytosol)
   Genes: QQT79406.1

4. rxn03005, EC 2.1.2.2
   N-Formyl-GAR + 2 H+ + Tetrahydrofolate <=> GAR + H2O + 5-10-Methenyltetrahydrofolate  (cytosol)
   Genes: QQT78209.1

5. S-Aminomethyldihydrolipoylprotein:(6S)-tetrahydrofolate aminomethyltransferase (ammonia-forming), EC 2.1.2.10
   H2O + 5-10-Methenyltetrahydrofolate <=> H+ + 5-Formyltetrahydrofolate  (cytosol)
   Genes: QQT76677.1

6. 5-Formyltetrahydrofolate cyclo-ligase (ADP-forming), EC 6.3.3.2
   5-Formyltetrahydrofolate + ATP => ADP + Phosphate + 5-10-Methenyltetrahydrofolate  (cytosol)
   Genes: QQT77609.1

7. Formate:tetrahydrofolate ligase (ADP-forming), EC 6.3.4.3
   ATP + Formate + Tetrahydrofolate => ADP + Phosphate + 10-Formyltetrahydrofolate  (cytosol)
   Genes: QQT76678.1

8. 5,6,7,8-Tetrahydrofolate:NADP+ oxidoreductase, EC 1.5.1.3
   NADP + Tetrahydrofolate <=> NADPH + H+ + Dihydrofolate  (cytosol)
   Genes: QQT79093.1

9. Dihydrofolate:NADP+ oxidoreductase, EC 1.5.1.3
   Dihydrofolate + NADP <=> Folate + NADPH + H+  (cytosol)
   Genes: QQT79093.1